2-acylglycerol O-acyltransferase 2 (gene MOGAT2, UniProt Q3SYC2, HMDBP03089, locus 11q13.5); also called Acyl-CoA:monoacylglycerol acyltransferase 2, Diacylglycerol O-acyltransferase candidate 5, Diacylglycerol acyltransferase 2-like protein 5, MGAT2, Monoacylglycerol O-acyltransferase 2, hDC5, hMGAT2 (part 24 of 49)

Organism: Homo sapiens

Associated metabolites:
TG(18:3(6Z,9Z,12Z)/22:5(7Z,10Z,13Z,16Z,19Z)/20:4(5Z,8Z,11Z,14Z)); TG(18:3(6Z,9Z,12Z)/22:5(7Z,10Z,13Z,16Z,19Z)/22:2(13Z,16Z)); TG(18:3(6Z,9Z,12Z)/22:5(7Z,10Z,13Z,16Z,19Z)/22:4(7Z,10Z,13Z,16Z)); TG(18:3(6Z,9Z,12Z)/22:5(7Z,10Z,13Z,16Z,19Z)/22:5(4Z,7Z,10Z,13Z,16Z)); TG(18:3(6Z,9Z,12Z)/22:5(7Z,10Z,13Z,16Z,19Z)/18:3(9Z,12Z,15Z)); TG(18:3(6Z,9Z,12Z)/22:5(7Z,10Z,13Z,16Z,19Z)/18:4(6Z,9Z,12Z,15Z)); TG(18:3(6Z,9Z,12Z)/22:5(7Z,10Z,13Z,16Z,19Z)/20:4(8Z,11Z,14Z,17Z)); TG(18:3(6Z,9Z,12Z)/22:5(7Z,10Z,13Z,16Z,19Z)/20:5(5Z,8Z,11Z,14Z,17Z)); TG(18:3(6Z,9Z,12Z)/22:5(7Z,10Z,13Z,16Z,19Z)/22:5(7Z,10Z,13Z,16Z,19Z)); TG(18:3(6Z,9Z,12Z)/22:5(7Z,10Z,13Z,16Z,19Z)/22:6(4Z,7Z,10Z,13Z,16Z,19Z)); TG(18:3(6Z,9Z,12Z)/22:5(7Z,10Z,13Z,16Z,19Z)/O-18:0); TG(18:3(6Z,9Z,12Z)/22:6(4Z,7Z,10Z,13Z,16Z,19Z)/18:3(6Z,9Z,12Z)); TG(18:3(6Z,9Z,12Z)/22:6(4Z,7Z,10Z,13Z,16Z,19Z)/20:2n6); TG(18:3(6Z,9Z,12Z)/22:6(4Z,7Z,10Z,13Z,16Z,19Z)/20:3n6); TG(18:3(6Z,9Z,12Z)/22:6(4Z,7Z,10Z,13Z,16Z,19Z)/20:4(5Z,8Z,11Z,14Z)); TG(18:3(6Z,9Z,12Z)/22:6(4Z,7Z,10Z,13Z,16Z,19Z)/22:2(13Z,16Z)); TG(18:3(6Z,9Z,12Z)/22:6(4Z,7Z,10Z,13Z,16Z,19Z)/22:4(7Z,10Z,13Z,16Z)); TG(18:3(6Z,9Z,12Z)/22:6(4Z,7Z,10Z,13Z,16Z,19Z)/22:5(4Z,7Z,10Z,13Z,16Z)); TG(18:3(6Z,9Z,12Z)/22:6(4Z,7Z,10Z,13Z,16Z,19Z)/18:3(9Z,12Z,15Z)); TG(18:3(6Z,9Z,12Z)/22:6(4Z,7Z,10Z,13Z,16Z,19Z)/18:4(6Z,9Z,12Z,15Z)); TG(18:3(6Z,9Z,12Z)/22:6(4Z,7Z,10Z,13Z,16Z,19Z)/20:4(8Z,11Z,14Z,17Z)); TG(18:3(6Z,9Z,12Z)/22:6(4Z,7Z,10Z,13Z,16Z,19Z)/20:5(5Z,8Z,11Z,14Z,17Z)); TG(18:3(6Z,9Z,12Z)/22:6(4Z,7Z,10Z,13Z,16Z,19Z)/22:5(7Z,10Z,13Z,16Z,19Z)); TG(18:3(6Z,9Z,12Z)/22:6(4Z,7Z,10Z,13Z,16Z,19Z)/22:6(4Z,7Z,10Z,13Z,16Z,19Z)); TG(18:3(6Z,9Z,12Z)/22:6(4Z,7Z,10Z,13Z,16Z,19Z)/O-18:0); TG(18:3(6Z,9Z,12Z)/O-18:0/18:3(6Z,9Z,12Z)); TG(18:3(6Z,9Z,12Z)/O-18:0/20:2n6); TG(18:3(6Z,9Z,12Z)/O-18:0/20:3n6); TG(18:3(6Z,9Z,12Z)/O-18:0/20:4(5Z,8Z,11Z,14Z)); TG(18:3(6Z,9Z,12Z)/O-18:0/22:2(13Z,16Z)); TG(18:3(6Z,9Z,12Z)/O-18:0/22:4(7Z,10Z,13Z,16Z)); TG(18:3(6Z,9Z,12Z)/O-18:0/22:5(4Z,7Z,10Z,13Z,16Z)); TG(18:3(6Z,9Z,12Z)/O-18:0/18:3(9Z,12Z,15Z)); TG(18:3(6Z,9Z,12Z)/O-18:0/18:4(6Z,9Z,12Z,15Z)); TG(18:3(6Z,9Z,12Z)/O-18:0/20:4(8Z,11Z,14Z,17Z)); TG(18:3(6Z,9Z,12Z)/O-18:0/20:5(5Z,8Z,11Z,14Z,17Z)); TG(18:3(6Z,9Z,12Z)/O-18:0/22:5(7Z,10Z,13Z,16Z,19Z)); TG(18:3(6Z,9Z,12Z)/O-18:0/22:6(4Z,7Z,10Z,13Z,16Z,19Z)); TG(20:2n6/14:0/20:2n6); TG(20:2n6/14:0/20:3n6); TG(20:2n6/14:0/20:4(5Z,8Z,11Z,14Z)); TG(20:2n6/14:0/22:2(13Z,16Z)); TG(20:2n6/14:0/22:4(7Z,10Z,13Z,16Z)); TG(20:2n6/14:0/22:5(4Z,7Z,10Z,13Z,16Z)); TG(20:2n6/14:0/18:3(9Z,12Z,15Z)); TG(20:2n6/14:0/18:4(6Z,9Z,12Z,15Z)); TG(20:2n6/14:0/20:4(8Z,11Z,14Z,17Z)); TG(20:2n6/14:0/20:5(5Z,8Z,11Z,14Z,17Z)); TG(20:2n6/14:0/22:5(7Z,10Z,13Z,16Z,19Z)); TG(20:2n6/14:0/22:6(4Z,7Z,10Z,13Z,16Z,19Z)); TG(20:2n6/14:0/O-18:0); TG(20:2n6/15:0/20:2n6); TG(20:2n6/15:0/20:3n6); TG(20:2n6/15:0/20:4(5Z,8Z,11Z,14Z)); TG(20:2n6/15:0/22:2(13Z,16Z)); TG(20:2n6/15:0/22:4(7Z,10Z,13Z,16Z)); TG(20:2n6/15:0/22:5(4Z,7Z,10Z,13Z,16Z)); TG(20:2n6/15:0/18:3(9Z,12Z,15Z)); TG(20:2n6/15:0/18:4(6Z,9Z,12Z,15Z)); TG(20:2n6/15:0/20:4(8Z,11Z,14Z,17Z)); TG(20:2n6/15:0/20:5(5Z,8Z,11Z,14Z,17Z)); TG(20:2n6/15:0/22:5(7Z,10Z,13Z,16Z,19Z)); TG(20:2n6/15:0/22:6(4Z,7Z,10Z,13Z,16Z,19Z)); TG(20:2n6/15:0/O-18:0); TG(20:2n6/16:0/20:2n6); TG(20:2n6/16:0/20:3n6); TG(20:2n6/16:0/20:4(5Z,8Z,11Z,14Z)); TG(20:2n6/16:0/22:2(13Z,16Z)); TG(20:2n6/16:0/22:4(7Z,10Z,13Z,16Z)); TG(20:2n6/16:0/22:5(4Z,7Z,10Z,13Z,16Z)); TG(20:2n6/16:0/18:3(9Z,12Z,15Z)); TG(20:2n6/16:0/18:4(6Z,9Z,12Z,15Z)); TG(20:2n6/16:0/20:4(8Z,11Z,14Z,17Z)); TG(20:2n6/16:0/20:5(5Z,8Z,11Z,14Z,17Z)); TG(20:2n6/16:0/22:5(7Z,10Z,13Z,16Z,19Z)); TG(20:2n6/16:0/22:6(4Z,7Z,10Z,13Z,16Z,19Z)); TG(20:2n6/16:0/O-18:0); TG(20:2n6/18:0/20:2n6); TG(20:2n6/18:0/20:3n6); TG(20:2n6/18:0/20:4(5Z,8Z,11Z,14Z)); TG(20:2n6/18:0/22:2(13Z,16Z)); TG(20:2n6/18:0/22:4(7Z,10Z,13Z,16Z)); TG(20:2n6/18:0/22:5(4Z,7Z,10Z,13Z,16Z)); TG(20:2n6/18:0/18:3(9Z,12Z,15Z)); TG(20:2n6/18:0/18:4(6Z,9Z,12Z,15Z)); TG(20:2n6/18:0/20:4(8Z,11Z,14Z,17Z)); TG(20:2n6/18:0/20:5(5Z,8Z,11Z,14Z,17Z)); TG(20:2n6/18:0/22:5(7Z,10Z,13Z,16Z,19Z)); TG(20:2n6/18:0/22:6(4Z,7Z,10Z,13Z,16Z,19Z)); TG(20:2n6/18:0/O-18:0); TG(20:2n6/20:0/20:2n6); TG(20:2n6/20:0/20:3n6); TG(20:2n6/20:0/20:4(5Z,8Z,11Z,14Z)); TG(20:2n6/20:0/22:2(13Z,16Z)); TG(20:2n6/20:0/22:4(7Z,10Z,13Z,16Z)); TG(20:2n6/20:0/22:5(4Z,7Z,10Z,13Z,16Z)); TG(20:2n6/20:0/18:3(9Z,12Z,15Z)); TG(20:2n6/20:0/18:4(6Z,9Z,12Z,15Z)); TG(20:2n6/20:0/20:4(8Z,11Z,14Z,17Z)); TG(20:2n6/20:0/20:5(5Z,8Z,11Z,14Z,17Z)); TG(20:2n6/20:0/22:5(7Z,10Z,13Z,16Z,19Z)); TG(20:2n6/20:0/22:6(4Z,7Z,10Z,13Z,16Z,19Z)); TG(20:2n6/20:0/O-18:0); TG(20:2n6/22:0/20:2n6); TG(20:2n6/22:0/20:3n6); TG(20:2n6/22:0/20:4(5Z,8Z,11Z,14Z)); TG(20:2n6/22:0/22:2(13Z,16Z)); TG(20:2n6/22:0/22:4(7Z,10Z,13Z,16Z)); TG(20:2n6/22:0/22:5(4Z,7Z,10Z,13Z,16Z)); TG(20:2n6/22:0/18:3(9Z,12Z,15Z)); TG(20:2n6/22:0/18:4(6Z,9Z,12Z,15Z)); TG(20:2n6/22:0/20:4(8Z,11Z,14Z,17Z)); TG(20:2n6/22:0/20:5(5Z,8Z,11Z,14Z,17Z)); TG(20:2n6/22:0/22:5(7Z,10Z,13Z,16Z,19Z)); TG(20:2n6/22:0/22:6(4Z,7Z,10Z,13Z,16Z,19Z)); TG(20:2n6/22:0/O-18:0); TG(20:2n6/24:0/20:2n6); TG(20:2n6/24:0/20:3n6); TG(20:2n6/24:0/20:4(5Z,8Z,11Z,14Z)); TG(20:2n6/24:0/22:2(13Z,16Z)); TG(20:2n6/24:0/22:4(7Z,10Z,13Z,16Z)); TG(20:2n6/24:0/22:5(4Z,7Z,10Z,13Z,16Z)); TG(20:2n6/24:0/18:3(9Z,12Z,15Z)); TG(20:2n6/24:0/18:4(6Z,9Z,12Z,15Z)); TG(20:2n6/24:0/20:4(8Z,11Z,14Z,17Z)); TG(20:2n6/24:0/20:5(5Z,8Z,11Z,14Z,17Z)); TG(20:2n6/24:0/22:5(7Z,10Z,13Z,16Z,19Z)); TG(20:2n6/24:0/22:6(4Z,7Z,10Z,13Z,16Z,19Z)); TG(20:2n6/24:0/O-18:0); TG(20:2n6/14:1(9Z)/20:2n6); TG(20:2n6/14:1(9Z)/20:3n6); TG(20:2n6/14:1(9Z)/20:4(5Z,8Z,11Z,14Z)); TG(20:2n6/14:1(9Z)/22:2(13Z,16Z)); TG(20:2n6/14:1(9Z)/22:4(7Z,10Z,13Z,16Z)); TG(20:2n6/14:1(9Z)/22:5(4Z,7Z,10Z,13Z,16Z)); TG(20:2n6/14:1(9Z)/18:3(9Z,12Z,15Z)); TG(20:2n6/14:1(9Z)/18:4(6Z,9Z,12Z,15Z)); TG(20:2n6/14:1(9Z)/20:4(8Z,11Z,14Z,17Z)); TG(20:2n6/14:1(9Z)/20:5(5Z,8Z,11Z,14Z,17Z)); TG(20:2n6/14:1(9Z)/22:5(7Z,10Z,13Z,16Z,19Z)); TG(20:2n6/14:1(9Z)/22:6(4Z,7Z,10Z,13Z,16Z,19Z)); TG(20:2n6/14:1(9Z)/O-18:0); TG(20:2n6/16:1(9Z)/20:2n6); TG(20:2n6/16:1(9Z)/20:3n6); TG(20:2n6/16:1(9Z)/20:4(5Z,8Z,11Z,14Z)); TG(20:2n6/16:1(9Z)/22:2(13Z,16Z)); TG(20:2n6/16:1(9Z)/22:4(7Z,10Z,13Z,16Z)); TG(20:2n6/16:1(9Z)/22:5(4Z,7Z,10Z,13Z,16Z)); TG(20:2n6/16:1(9Z)/18:3(9Z,12Z,15Z)); TG(20:2n6/16:1(9Z)/18:4(6Z,9Z,12Z,15Z)); TG(20:2n6/16:1(9Z)/20:4(8Z,11Z,14Z,17Z)); TG(20:2n6/16:1(9Z)/20:5(5Z,8Z,11Z,14Z,17Z)); TG(20:2n6/16:1(9Z)/22:5(7Z,10Z,13Z,16Z,19Z)); TG(20:2n6/16:1(9Z)/22:6(4Z,7Z,10Z,13Z,16Z,19Z)); TG(20:2n6/16:1(9Z)/O-18:0); TG(20:2n6/18:1(11Z)/20:2n6); TG(20:2n6/18:1(11Z)/20:3n6); TG(20:2n6/18:1(11Z)/20:4(5Z,8Z,11Z,14Z)); TG(20:2n6/18:1(11Z)/22:2(13Z,16Z)); TG(20:2n6/18:1(11Z)/22:4(7Z,10Z,13Z,16Z)); TG(20:2n6/18:1(11Z)/22:5(4Z,7Z,10Z,13Z,16Z)); TG(20:2n6/18:1(11Z)/18:3(9Z,12Z,15Z)); TG(20:2n6/18:1(11Z)/18:4(6Z,9Z,12Z,15Z)); TG(20:2n6/18:1(11Z)/20:4(8Z,11Z,14Z,17Z)); TG(20:2n6/18:1(11Z)/20:5(5Z,8Z,11Z,14Z,17Z)); TG(20:2n6/18:1(11Z)/22:5(7Z,10Z,13Z,16Z,19Z)); TG(20:2n6/18:1(11Z)/22:6(4Z,7Z,10Z,13Z,16Z,19Z)); TG(20:2n6/18:1(11Z)/O-18:0); TG(20:2n6/18:1(9Z)/20:2n6); TG(20:2n6/18:1(9Z)/20:3n6); TG(20:2n6/18:1(9Z)/20:4(5Z,8Z,11Z,14Z)); TG(20:2n6/18:1(9Z)/22:2(13Z,16Z)); TG(20:2n6/18:1(9Z)/22:4(7Z,10Z,13Z,16Z)); TG(20:2n6/18:1(9Z)/22:5(4Z,7Z,10Z,13Z,16Z)); TG(20:2n6/18:1(9Z)/18:3(9Z,12Z,15Z)); TG(20:2n6/18:1(9Z)/18:4(6Z,9Z,12Z,15Z)); TG(20:2n6/18:1(9Z)/20:4(8Z,11Z,14Z,17Z)); TG(20:2n6/18:1(9Z)/20:5(5Z,8Z,11Z,14Z,17Z)); TG(20:2n6/18:1(9Z)/22:5(7Z,10Z,13Z,16Z,19Z)); TG(20:2n6/18:1(9Z)/22:6(4Z,7Z,10Z,13Z,16Z,19Z)); TG(20:2n6/18:1(9Z)/O-18:0); TG(20:2n6/20:1(11Z)/20:2n6); TG(20:2n6/20:1(11Z)/20:3n6); TG(20:2n6/20:1(11Z)/20:4(5Z,8Z,11Z,14Z)); TG(20:2n6/20:1(11Z)/22:2(13Z,16Z)); TG(20:2n6/20:1(11Z)/22:4(7Z,10Z,13Z,16Z)); TG(20:2n6/20:1(11Z)/22:5(4Z,7Z,10Z,13Z,16Z)); TG(20:2n6/20:1(11Z)/18:3(9Z,12Z,15Z)); TG(20:2n6/20:1(11Z)/18:4(6Z,9Z,12Z,15Z)); TG(20:2n6/20:1(11Z)/20:4(8Z,11Z,14Z,17Z)); TG(20:2n6/20:1(11Z)/20:5(5Z,8Z,11Z,14Z,17Z)); TG(20:2n6/20:1(11Z)/22:5(7Z,10Z,13Z,16Z,19Z)); TG(20:2n6/20:1(11Z)/22:6(4Z,7Z,10Z,13Z,16Z,19Z)); TG(20:2n6/20:1(11Z)/O-18:0); TG(20:2n6/20:3(5Z,8Z,11Z)/20:2n6); TG(20:2n6/20:3(5Z,8Z,11Z)/20:3n6); TG(20:2n6/20:3(5Z,8Z,11Z)/20:4(5Z,8Z,11Z,14Z)); TG(20:2n6/20:3(5Z,8Z,11Z)/22:2(13Z,16Z)); TG(20:2n6/20:3(5Z,8Z,11Z)/22:4(7Z,10Z,13Z,16Z)); TG(20:2n6/20:3(5Z,8Z,11Z)/22:5(4Z,7Z,10Z,13Z,16Z)); TG(20:2n6/20:3(5Z,8Z,11Z)/18:3(9Z,12Z,15Z)); TG(20:2n6/20:3(5Z,8Z,11Z)/18:4(6Z,9Z,12Z,15Z)); TG(20:2n6/20:3(5Z,8Z,11Z)/20:4(8Z,11Z,14Z,17Z)); TG(20:2n6/20:3(5Z,8Z,11Z)/20:5(5Z,8Z,11Z,14Z,17Z)); TG(20:2n6/20:3(5Z,8Z,11Z)/22:5(7Z,10Z,13Z,16Z,19Z)); TG(20:2n6/20:3(5Z,8Z,11Z)/22:6(4Z,7Z,10Z,13Z,16Z,19Z)); TG(20:2n6/20:3(5Z,8Z,11Z)/O-18:0); TG(20:2n6/22:1(13Z)/20:2n6); TG(20:2n6/22:1(13Z)/20:3n6); TG(20:2n6/22:1(13Z)/20:4(5Z,8Z,11Z,14Z)); TG(20:2n6/22:1(13Z)/22:2(13Z,16Z)); TG(20:2n6/22:1(13Z)/22:4(7Z,10Z,13Z,16Z)); TG(20:2n6/22:1(13Z)/22:5(4Z,7Z,10Z,13Z,16Z)); TG(20:2n6/22:1(13Z)/18:3(9Z,12Z,15Z)); TG(20:2n6/22:1(13Z)/18:4(6Z,9Z,12Z,15Z)); TG(20:2n6/22:1(13Z)/20:4(8Z,11Z,14Z,17Z)); TG(20:2n6/22:1(13Z)/20:5(5Z,8Z,11Z,14Z,17Z)); TG(20:2n6/22:1(13Z)/22:5(7Z,10Z,13Z,16Z,19Z)); TG(20:2n6/22:1(13Z)/22:6(4Z,7Z,10Z,13Z,16Z,19Z)); TG(20:2n6/22:1(13Z)/O-18:0); TG(20:2n6/24:1(15Z)/20:2n6); TG(20:2n6/24:1(15Z)/20:3n6); TG(20:2n6/24:1(15Z)/20:4(5Z,8Z,11Z,14Z)); TG(20:2n6/24:1(15Z)/22:2(13Z,16Z)); TG(20:2n6/24:1(15Z)/22:4(7Z,10Z,13Z,16Z)); TG(20:2n6/24:1(15Z)/22:5(4Z,7Z,10Z,13Z,16Z)); TG(20:2n6/24:1(15Z)/18:3(9Z,12Z,15Z)); TG(20:2n6/24:1(15Z)/18:4(6Z,9Z,12Z,15Z)); TG(20:2n6/24:1(15Z)/20:4(8Z,11Z,14Z,17Z)); TG(20:2n6/24:1(15Z)/20:5(5Z,8Z,11Z,14Z,17Z)); TG(20:2n6/24:1(15Z)/22:5(7Z,10Z,13Z,16Z,19Z)); TG(20:2n6/24:1(15Z)/22:6(4Z,7Z,10Z,13Z,16Z,19Z)); TG(20:2n6/24:1(15Z)/O-18:0); TG(20:2n6/18:2(9Z,12Z)/20:2n6); TG(20:2n6/18:2(9Z,12Z)/20:3n6); TG(20:2n6/18:2(9Z,12Z)/20:4(5Z,8Z,11Z,14Z)); TG(20:2n6/18:2(9Z,12Z)/22:2(13Z,16Z)); TG(20:2n6/18:2(9Z,12Z)/22:4(7Z,10Z,13Z,16Z)); TG(20:2n6/18:2(9Z,12Z)/22:5(4Z,7Z,10Z,13Z,16Z)); TG(20:2n6/18:2(9Z,12Z)/18:3(9Z,12Z,15Z)); TG(20:2n6/18:2(9Z,12Z)/18:4(6Z,9Z,12Z,15Z)); TG(20:2n6/18:2(9Z,12Z)/20:4(8Z,11Z,14Z,17Z)); TG(20:2n6/18:2(9Z,12Z)/20:5(5Z,8Z,11Z,14Z,17Z)); TG(20:2n6/18:2(9Z,12Z)/22:5(7Z,10Z,13Z,16Z,19Z)); TG(20:2n6/18:2(9Z,12Z)/22:6(4Z,7Z,10Z,13Z,16Z,19Z)); TG(20:2n6/18:2(9Z,12Z)/O-18:0); TG(20:2n6/18:3(6Z,9Z,12Z)/20:2n6); TG(20:2n6/18:3(6Z,9Z,12Z)/20:3n6); TG(20:2n6/18:3(6Z,9Z,12Z)/20:4(5Z,8Z,11Z,14Z)); TG(20:2n6/18:3(6Z,9Z,12Z)/22:2(13Z,16Z)); TG(20:2n6/18:3(6Z,9Z,12Z)/22:4(7Z,10Z,13Z,16Z)); TG(20:2n6/18:3(6Z,9Z,12Z)/22:5(4Z,7Z,10Z,13Z,16Z)); TG(20:2n6/18:3(6Z,9Z,12Z)/18:3(9Z,12Z,15Z)); TG(20:2n6/18:3(6Z,9Z,12Z)/18:4(6Z,9Z,12Z,15Z)); TG(20:2n6/18:3(6Z,9Z,12Z)/20:4(8Z,11Z,14Z,17Z)); TG(20:2n6/18:3(6Z,9Z,12Z)/20:5(5Z,8Z,11Z,14Z,17Z)); TG(20:2n6/18:3(6Z,9Z,12Z)/22:5(7Z,10Z,13Z,16Z,19Z)); TG(20:2n6/18:3(6Z,9Z,12Z)/22:6(4Z,7Z,10Z,13Z,16Z,19Z)); TG(20:2n6/18:3(6Z,9Z,12Z)/O-18:0); TG(20:2n6/20:2n6/20:2n6); TG(20:2n6/20:2n6/20:3n6); TG(20:2n6/20:2n6/20:4(5Z,8Z,11Z,14Z)); TG(20:2n6/20:2n6/22:2(13Z,16Z)); TG(20:2n6/20:2n6/22:4(7Z,10Z,13Z,16Z)); TG(20:2n6/20:2n6/22:5(4Z,7Z,10Z,13Z,16Z)); TG(20:2n6/20:2n6/18:3(9Z,12Z,15Z)); TG(20:2n6/20:2n6/18:4(6Z,9Z,12Z,15Z)); TG(20:2n6/20:2n6/20:4(8Z,11Z,14Z,17Z)); TG(20:2n6/20:2n6/20:5(5Z,8Z,11Z,14Z,17Z)); TG(20:2n6/20:2n6/22:5(7Z,10Z,13Z,16Z,19Z)); TG(20:2n6/20:2n6/22:6(4Z,7Z,10Z,13Z,16Z,19Z)); TG(20:2n6/20:2n6/O-18:0); TG(20:2n6/20:3n6/20:2n6); TG(20:2n6/20:3n6/20:3n6); TG(20:2n6/20:3n6/20:4(5Z,8Z,11Z,14Z)); TG(20:2n6/20:3n6/22:2(13Z,16Z)); TG(20:2n6/20:3n6/22:4(7Z,10Z,13Z,16Z)); TG(20:2n6/20:3n6/22:5(4Z,7Z,10Z,13Z,16Z)); TG(20:2n6/20:3n6/18:3(9Z,12Z,15Z)); TG(20:2n6/20:3n6/18:4(6Z,9Z,12Z,15Z)); TG(20:2n6/20:3n6/20:4(8Z,11Z,14Z,17Z)); TG(20:2n6/20:3n6/20:5(5Z,8Z,11Z,14Z,17Z)); TG(20:2n6/20:3n6/22:5(7Z,10Z,13Z,16Z,19Z)); TG(20:2n6/20:3n6/22:6(4Z,7Z,10Z,13Z,16Z,19Z)); TG(20:2n6/20:3n6/O-18:0); TG(20:2n6/20:4(5Z,8Z,11Z,14Z)/20:2n6); TG(20:2n6/20:4(5Z,8Z,11Z,14Z)/20:3n6); TG(20:2n6/20:4(5Z,8Z,11Z,14Z)/20:4(5Z,8Z,11Z,14Z)); TG(20:2n6/20:4(5Z,8Z,11Z,14Z)/22:2(13Z,16Z)); TG(20:2n6/20:4(5Z,8Z,11Z,14Z)/22:4(7Z,10Z,13Z,16Z)); TG(20:2n6/20:4(5Z,8Z,11Z,14Z)/22:5(4Z,7Z,10Z,13Z,16Z)); TG(20:2n6/20:4(5Z,8Z,11Z,14Z)/18:3(9Z,12Z,15Z)); TG(20:2n6/20:4(5Z,8Z,11Z,14Z)/18:4(6Z,9Z,12Z,15Z)); TG(20:2n6/20:4(5Z,8Z,11Z,14Z)/20:4(8Z,11Z,14Z,17Z)); TG(20:2n6/20:4(5Z,8Z,11Z,14Z)/20:5(5Z,8Z,11Z,14Z,17Z)); TG(20:2n6/20:4(5Z,8Z,11Z,14Z)/22:5(7Z,10Z,13Z,16Z,19Z)); TG(20:2n6/20:4(5Z,8Z,11Z,14Z)/22:6(4Z,7Z,10Z,13Z,16Z,19Z)); TG(20:2n6/20:4(5Z,8Z,11Z,14Z)/O-18:0); TG(20:2n6/22:2(13Z,16Z)/20:2n6); TG(20:2n6/22:2(13Z,16Z)/20:3n6); TG(20:2n6/22:2(13Z,16Z)/20:4(5Z,8Z,11Z,14Z)); TG(20:2n6/22:2(13Z,16Z)/22:2(13Z,16Z)); TG(20:2n6/22:2(13Z,16Z)/22:4(7Z,10Z,13Z,16Z)); TG(20:2n6/22:2(13Z,16Z)/22:5(4Z,7Z,10Z,13Z,16Z)); TG(20:2n6/22:2(13Z,16Z)/18:3(9Z,12Z,15Z)); TG(20:2n6/22:2(13Z,16Z)/18:4(6Z,9Z,12Z,15Z)); TG(20:2n6/22:2(13Z,16Z)/20:4(8Z,11Z,14Z,17Z)); TG(20:2n6/22:2(13Z,16Z)/20:5(5Z,8Z,11Z,14Z,17Z)); TG(20:2n6/22:2(13Z,16Z)/22:5(7Z,10Z,13Z,16Z,19Z)); TG(20:2n6/22:2(13Z,16Z)/22:6(4Z,7Z,10Z,13Z,16Z,19Z)); TG(20:2n6/22:2(13Z,16Z)/O-18:0); TG(20:2n6/22:4(7Z,10Z,13Z,16Z)/20:2n6); TG(20:2n6/22:4(7Z,10Z,13Z,16Z)/20:3n6); TG(20:2n6/22:4(7Z,10Z,13Z,16Z)/20:4(5Z,8Z,11Z,14Z)); TG(20:2n6/22:4(7Z,10Z,13Z,16Z)/22:2(13Z,16Z)); TG(20:2n6/22:4(7Z,10Z,13Z,16Z)/22:4(7Z,10Z,13Z,16Z)); TG(20:2n6/22:4(7Z,10Z,13Z,16Z)/22:5(4Z,7Z,10Z,13Z,16Z)); TG(20:2n6/22:4(7Z,10Z,13Z,16Z)/18:3(9Z,12Z,15Z)); TG(20:2n6/22:4(7Z,10Z,13Z,16Z)/18:4(6Z,9Z,12Z,15Z)); TG(20:2n6/22:4(7Z,10Z,13Z,16Z)/20:4(8Z,11Z,14Z,17Z)); TG(20:2n6/22:4(7Z,10Z,13Z,16Z)/20:5(5Z,8Z,11Z,14Z,17Z)); TG(20:2n6/22:4(7Z,10Z,13Z,16Z)/22:5(7Z,10Z,13Z,16Z,19Z)); TG(20:2n6/22:4(7Z,10Z,13Z,16Z)/22:6(4Z,7Z,10Z,13Z,16Z,19Z)); TG(20:2n6/22:4(7Z,10Z,13Z,16Z)/O-18:0); TG(20:2n6/22:5(4Z,7Z,10Z,13Z,16Z)/20:2n6); TG(20:2n6/22:5(4Z,7Z,10Z,13Z,16Z)/20:3n6); TG(20:2n6/22:5(4Z,7Z,10Z,13Z,16Z)/20:4(5Z,8Z,11Z,14Z)); TG(20:2n6/22:5(4Z,7Z,10Z,13Z,16Z)/22:2(13Z,16Z)); TG(20:2n6/22:5(4Z,7Z,10Z,13Z,16Z)/22:4(7Z,10Z,13Z,16Z)); TG(20:2n6/22:5(4Z,7Z,10Z,13Z,16Z)/22:5(4Z,7Z,10Z,13Z,16Z)); TG(20:2n6/22:5(4Z,7Z,10Z,13Z,16Z)/18:3(9Z,12Z,15Z)); TG(20:2n6/22:5(4Z,7Z,10Z,13Z,16Z)/18:4(6Z,9Z,12Z,15Z)); TG(20:2n6/22:5(4Z,7Z,10Z,13Z,16Z)/20:4(8Z,11Z,14Z,17Z)); TG(20:2n6/22:5(4Z,7Z,10Z,13Z,16Z)/20:5(5Z,8Z,11Z,14Z,17Z)); TG(20:2n6/22:5(4Z,7Z,10Z,13Z,16Z)/22:5(7Z,10Z,13Z,16Z,19Z)); TG(20:2n6/22:5(4Z,7Z,10Z,13Z,16Z)/22:6(4Z,7Z,10Z,13Z,16Z,19Z)); TG(20:2n6/22:5(4Z,7Z,10Z,13Z,16Z)/O-18:0); TG(20:2n6/18:3(9Z,12Z,15Z)/20:2n6); TG(20:2n6/18:3(9Z,12Z,15Z)/20:3n6); TG(20:2n6/18:3(9Z,12Z,15Z)/20:4(5Z,8Z,11Z,14Z)); TG(20:2n6/18:3(9Z,12Z,15Z)/22:2(13Z,16Z)); TG(20:2n6/18:3(9Z,12Z,15Z)/22:4(7Z,10Z,13Z,16Z)); TG(20:2n6/18:3(9Z,12Z,15Z)/22:5(4Z,7Z,10Z,13Z,16Z)); TG(20:2n6/18:3(9Z,12Z,15Z)/18:3(9Z,12Z,15Z)); TG(20:2n6/18:3(9Z,12Z,15Z)/18:4(6Z,9Z,12Z,15Z)); TG(20:2n6/18:3(9Z,12Z,15Z)/20:4(8Z,11Z,14Z,17Z)); TG(20:2n6/18:3(9Z,12Z,15Z)/20:5(5Z,8Z,11Z,14Z,17Z)); TG(20:2n6/18:3(9Z,12Z,15Z)/22:5(7Z,10Z,13Z,16Z,19Z)); TG(20:2n6/18:3(9Z,12Z,15Z)/22:6(4Z,7Z,10Z,13Z,16Z,19Z)); TG(20:2n6/18:3(9Z,12Z,15Z)/O-18:0); TG(20:2n6/18:4(6Z,9Z,12Z,15Z)/20:2n6); TG(20:2n6/18:4(6Z,9Z,12Z,15Z)/20:3n6); TG(20:2n6/18:4(6Z,9Z,12Z,15Z)/20:4(5Z,8Z,11Z,14Z)); TG(20:2n6/18:4(6Z,9Z,12Z,15Z)/22:2(13Z,16Z)); TG(20:2n6/18:4(6Z,9Z,12Z,15Z)/22:4(7Z,10Z,13Z,16Z)); TG(20:2n6/18:4(6Z,9Z,12Z,15Z)/22:5(4Z,7Z,10Z,13Z,16Z)); TG(20:2n6/18:4(6Z,9Z,12Z,15Z)/18:3(9Z,12Z,15Z)); TG(20:2n6/18:4(6Z,9Z,12Z,15Z)/18:4(6Z,9Z,12Z,15Z)); TG(20:2n6/18:4(6Z,9Z,12Z,15Z)/20:4(8Z,11Z,14Z,17Z)); TG(20:2n6/18:4(6Z,9Z,12Z,15Z)/20:5(5Z,8Z,11Z,14Z,17Z)); TG(20:2n6/18:4(6Z,9Z,12Z,15Z)/22:5(7Z,10Z,13Z,16Z,19Z)); TG(20:2n6/18:4(6Z,9Z,12Z,15Z)/22:6(4Z,7Z,10Z,13Z,16Z,19Z)); TG(20:2n6/18:4(6Z,9Z,12Z,15Z)/O-18:0); TG(20:2n6/20:4(8Z,11Z,14Z,17Z)/20:2n6); TG(20:2n6/20:4(8Z,11Z,14Z,17Z)/20:3n6); TG(20:2n6/20:4(8Z,11Z,14Z,17Z)/20:4(5Z,8Z,11Z,14Z)); TG(20:2n6/20:4(8Z,11Z,14Z,17Z)/22:2(13Z,16Z)); TG(20:2n6/20:4(8Z,11Z,14Z,17Z)/22:4(7Z,10Z,13Z,16Z)); TG(20:2n6/20:4(8Z,11Z,14Z,17Z)/22:5(4Z,7Z,10Z,13Z,16Z)); TG(20:2n6/20:4(8Z,11Z,14Z,17Z)/18:3(9Z,12Z,15Z)); TG(20:2n6/20:4(8Z,11Z,14Z,17Z)/18:4(6Z,9Z,12Z,15Z)); TG(20:2n6/20:4(8Z,11Z,14Z,17Z)/20:4(8Z,11Z,14Z,17Z)); TG(20:2n6/20:4(8Z,11Z,14Z,17Z)/20:5(5Z,8Z,11Z,14Z,17Z)); TG(20:2n6/20:4(8Z,11Z,14Z,17Z)/22:5(7Z,10Z,13Z,16Z,19Z)); TG(20:2n6/20:4(8Z,11Z,14Z,17Z)/22:6(4Z,7Z,10Z,13Z,16Z,19Z)); TG(20:2n6/20:4(8Z,11Z,14Z,17Z)/O-18:0); TG(20:2n6/20:5(5Z,8Z,11Z,14Z,17Z)/20:2n6); TG(20:2n6/20:5(5Z,8Z,11Z,14Z,17Z)/20:3n6); TG(20:2n6/20:5(5Z,8Z,11Z,14Z,17Z)/20:4(5Z,8Z,11Z,14Z)); TG(20:2n6/20:5(5Z,8Z,11Z,14Z,17Z)/22:2(13Z,16Z)); TG(20:2n6/20:5(5Z,8Z,11Z,14Z,17Z)/22:4(7Z,10Z,13Z,16Z)); TG(20:2n6/20:5(5Z,8Z,11Z,14Z,17Z)/22:5(4Z,7Z,10Z,13Z,16Z)); TG(20:2n6/20:5(5Z,8Z,11Z,14Z,17Z)/18:3(9Z,12Z,15Z)); TG(20:2n6/20:5(5Z,8Z,11Z,14Z,17Z)/18:4(6Z,9Z,12Z,15Z)); TG(20:2n6/20:5(5Z,8Z,11Z,14Z,17Z)/20:4(8Z,11Z,14Z,17Z)); TG(20:2n6/20:5(5Z,8Z,11Z,14Z,17Z)/20:5(5Z,8Z,11Z,14Z,17Z)); TG(20:2n6/20:5(5Z,8Z,11Z,14Z,17Z)/22:5(7Z,10Z,13Z,16Z,19Z)); TG(20:2n6/20:5(5Z,8Z,11Z,14Z,17Z)/22:6(4Z,7Z,10Z,13Z,16Z,19Z)); TG(20:2n6/20:5(5Z,8Z,11Z,14Z,17Z)/O-18:0); TG(20:2n6/22:5(7Z,10Z,13Z,16Z,19Z)/20:2n6); TG(20:2n6/22:5(7Z,10Z,13Z,16Z,19Z)/20:3n6); TG(20:2n6/22:5(7Z,10Z,13Z,16Z,19Z)/20:4(5Z,8Z,11Z,14Z)); TG(20:2n6/22:5(7Z,10Z,13Z,16Z,19Z)/22:2(13Z,16Z)); TG(20:2n6/22:5(7Z,10Z,13Z,16Z,19Z)/22:4(7Z,10Z,13Z,16Z)); TG(20:2n6/22:5(7Z,10Z,13Z,16Z,19Z)/22:5(4Z,7Z,10Z,13Z,16Z)); TG(20:2n6/22:5(7Z,10Z,13Z,16Z,19Z)/18:3(9Z,12Z,15Z)); TG(20:2n6/22:5(7Z,10Z,13Z,16Z,19Z)/18:4(6Z,9Z,12Z,15Z)); TG(20:2n6/22:5(7Z,10Z,13Z,16Z,19Z)/20:4(8Z,11Z,14Z,17Z)); TG(20:2n6/22:5(7Z,10Z,13Z,16Z,19Z)/20:5(5Z,8Z,11Z,14Z,17Z)); TG(20:2n6/22:5(7Z,10Z,13Z,16Z,19Z)/22:5(7Z,10Z,13Z,16Z,19Z)); TG(20:2n6/22:5(7Z,10Z,13Z,16Z,19Z)/22:6(4Z,7Z,10Z,13Z,16Z,19Z)); TG(20:2n6/22:5(7Z,10Z,13Z,16Z,19Z)/O-18:0); TG(20:2n6/22:6(4Z,7Z,10Z,13Z,16Z,19Z)/20:2n6); TG(20:2n6/22:6(4Z,7Z,10Z,13Z,16Z,19Z)/20:3n6); TG(20:2n6/22:6(4Z,7Z,10Z,13Z,16Z,19Z)/20:4(5Z,8Z,11Z,14Z)); TG(20:2n6/22:6(4Z,7Z,10Z,13Z,16Z,19Z)/22:2(13Z,16Z)); TG(20:2n6/22:6(4Z,7Z,10Z,13Z,16Z,19Z)/22:4(7Z,10Z,13Z,16Z)); TG(20:2n6/22:6(4Z,7Z,10Z,13Z,16Z,19Z)/22:5(4Z,7Z,10Z,13Z,16Z)); TG(20:2n6/22:6(4Z,7Z,10Z,13Z,16Z,19Z)/18:3(9Z,12Z,15Z)); TG(20:2n6/22:6(4Z,7Z,10Z,13Z,16Z,19Z)/18:4(6Z,9Z,12Z,15Z)); TG(20:2n6/22:6(4Z,7Z,10Z,13Z,16Z,19Z)/20:4(8Z,11Z,14Z,17Z)); TG(20:2n6/22:6(4Z,7Z,10Z,13Z,16Z,19Z)/20:5(5Z,8Z,11Z,14Z,17Z)); TG(20:2n6/22:6(4Z,7Z,10Z,13Z,16Z,19Z)/22:5(7Z,10Z,13Z,16Z,19Z)); TG(20:2n6/22:6(4Z,7Z,10Z,13Z,16Z,19Z)/22:6(4Z,7Z,10Z,13Z,16Z,19Z)); TG(20:2n6/22:6(4Z,7Z,10Z,13Z,16Z,19Z)/O-18:0); TG(20:2n6/O-18:0/20:2n6); TG(20:2n6/O-18:0/20:3n6); TG(20:2n6/O-18:0/20:4(5Z,8Z,11Z,14Z)); TG(20:2n6/O-18:0/22:2(13Z,16Z)); TG(20:2n6/O-18:0/22:4(7Z,10Z,13Z,16Z)); TG(20:2n6/O-18:0/22:5(4Z,7Z,10Z,13Z,16Z)); TG(20:2n6/O-18:0/18:3(9Z,12Z,15Z)); TG(20:2n6/O-18:0/18:4(6Z,9Z,12Z,15Z)); TG(20:2n6/O-18:0/20:4(8Z,11Z,14Z,17Z)); TG(20:2n6/O-18:0/20:5(5Z,8Z,11Z,14Z,17Z)); TG(20:2n6/O-18:0/22:5(7Z,10Z,13Z,16Z,19Z)); TG(20:2n6/O-18:0/22:6(4Z,7Z,10Z,13Z,16Z,19Z)); TG(20:3n6/14:0/20:3n6); TG(20:3n6/14:0/20:4(5Z,8Z,11Z,14Z)); TG(20:3n6/14:0/22:2(13Z,16Z)); TG(20:3n6/14:0/22:4(7Z,10Z,13Z,16Z)); TG(20:3n6/14:0/22:5(4Z,7Z,10Z,13Z,16Z)); TG(20:3n6/14:0/18:3(9Z,12Z,15Z)); TG(20:3n6/14:0/18:4(6Z,9Z,12Z,15Z)); TG(20:3n6/14:0/20:4(8Z,11Z,14Z,17Z)); TG(20:3n6/14:0/20:5(5Z,8Z,11Z,14Z,17Z)); TG(20:3n6/14:0/22:5(7Z,10Z,13Z,16Z,19Z)); TG(20:3n6/14:0/22:6(4Z,7Z,10Z,13Z,16Z,19Z)); TG(20:3n6/14:0/O-18:0); TG(20:3n6/15:0/20:3n6); TG(20:3n6/15:0/20:4(5Z,8Z,11Z,14Z)); TG(20:3n6/15:0/22:2(13Z,16Z)); TG(20:3n6/15:0/22:4(7Z,10Z,13Z,16Z)); TG(20:3n6/15:0/22:5(4Z,7Z,10Z,13Z,16Z)); TG(20:3n6/15:0/18:3(9Z,12Z,15Z)); TG(20:3n6/15:0/18:4(6Z,9Z,12Z,15Z)); TG(20:3n6/15:0/20:4(8Z,11Z,14Z,17Z)); TG(20:3n6/15:0/20:5(5Z,8Z,11Z,14Z,17Z)); TG(20:3n6/15:0/22:5(7Z,10Z,13Z,16Z,19Z)); TG(20:3n6/15:0/22:6(4Z,7Z,10Z,13Z,16Z,19Z)); TG(20:3n6/15:0/O-18:0); TG(20:3n6/16:0/20:3n6); TG(20:3n6/16:0/20:4(5Z,8Z,11Z,14Z)); TG(20:3n6/16:0/22:2(13Z,16Z)); TG(20:3n6/16:0/22:4(7Z,10Z,13Z,16Z)); TG(20:3n6/16:0/22:5(4Z,7Z,10Z,13Z,16Z)); TG(20:3n6/16:0/18:3(9Z,12Z,15Z)); TG(20:3n6/16:0/18:4(6Z,9Z,12Z,15Z)); TG(20:3n6/16:0/20:4(8Z,11Z,14Z,17Z)); TG(20:3n6/16:0/20:5(5Z,8Z,11Z,14Z,17Z)); TG(20:3n6/16:0/22:5(7Z,10Z,13Z,16Z,19Z)); TG(20:3n6/16:0/22:6(4Z,7Z,10Z,13Z,16Z,19Z)); TG(20:3n6/16:0/O-18:0); TG(20:3n6/18:0/20:3n6); TG(20:3n6/18:0/20:4(5Z,8Z,11Z,14Z)); TG(20:3n6/18:0/22:2(13Z,16Z)); TG(20:3n6/18:0/22:4(7Z,10Z,13Z,16Z)); TG(20:3n6/18:0/22:5(4Z,7Z,10Z,13Z,16Z)); TG(20:3n6/18:0/18:3(9Z,12Z,15Z)); TG(20:3n6/18:0/18:4(6Z,9Z,12Z,15Z)); TG(20:3n6/18:0/20:4(8Z,11Z,14Z,17Z)); TG(20:3n6/18:0/20:5(5Z,8Z,11Z,14Z,17Z)); TG(20:3n6/18:0/22:5(7Z,10Z,13Z,16Z,19Z)); TG(20:3n6/18:0/22:6(4Z,7Z,10Z,13Z,16Z,19Z)); TG(20:3n6/18:0/O-18:0); TG(20:3n6/20:0/20:3n6); TG(20:3n6/20:0/20:4(5Z,8Z,11Z,14Z)); TG(20:3n6/20:0/22:2(13Z,16Z)); TG(20:3n6/20:0/22:4(7Z,10Z,13Z,16Z)); TG(20:3n6/20:0/22:5(4Z,7Z,10Z,13Z,16Z)); TG(20:3n6/20:0/18:3(9Z,12Z,15Z)); TG(20:3n6/20:0/18:4(6Z,9Z,12Z,15Z)); TG(20:3n6/20:0/20:4(8Z,11Z,14Z,17Z)); TG(20:3n6/20:0/20:5(5Z,8Z,11Z,14Z,17Z)); TG(20:3n6/20:0/22:5(7Z,10Z,13Z,16Z,19Z)); TG(20:3n6/20:0/22:6(4Z,7Z,10Z,13Z,16Z,19Z)); TG(20:3n6/20:0/O-18:0); TG(20:3n6/22:0/20:3n6); TG(20:3n6/22:0/20:4(5Z,8Z,11Z,14Z)); TG(20:3n6/22:0/22:2(13Z,16Z)); TG(20:3n6/22:0/22:4(7Z,10Z,13Z,16Z)); TG(20:3n6/22:0/22:5(4Z,7Z,10Z,13Z,16Z)); TG(20:3n6/22:0/18:3(9Z,12Z,15Z)); TG(20:3n6/22:0/18:4(6Z,9Z,12Z,15Z)); TG(20:3n6/22:0/20:4(8Z,11Z,14Z,17Z)); TG(20:3n6/22:0/20:5(5Z,8Z,11Z,14Z,17Z)); TG(20:3n6/22:0/22:5(7Z,10Z,13Z,16Z,19Z)); TG(20:3n6/22:0/22:6(4Z,7Z,10Z,13Z,16Z,19Z)); TG(20:3n6/22:0/O-18:0); TG(20:3n6/24:0/20:3n6); TG(20:3n6/24:0/20:4(5Z,8Z,11Z,14Z)); TG(20:3n6/24:0/22:2(13Z,16Z)); TG(20:3n6/24:0/22:4(7Z,10Z,13Z,16Z)); TG(20:3n6/24:0/22:5(4Z,7Z,10Z,13Z,16Z)); TG(20:3n6/24:0/18:3(9Z,12Z,15Z)); TG(20:3n6/24:0/18:4(6Z,9Z,12Z,15Z)); TG(20:3n6/24:0/20:4(8Z,11Z,14Z,17Z)); TG(20:3n6/24:0/20:5(5Z,8Z,11Z,14Z,17Z)); TG(20:3n6/24:0/22:5(7Z,10Z,13Z,16Z,19Z)); TG(20:3n6/24:0/22:6(4Z,7Z,10Z,13Z,16Z,19Z)); TG(20:3n6/24:0/O-18:0); TG(20:3n6/14:1(9Z)/20:3n6); TG(20:3n6/14:1(9Z)/20:4(5Z,8Z,11Z,14Z)); TG(20:3n6/14:1(9Z)/22:2(13Z,16Z)); TG(20:3n6/14:1(9Z)/22:4(7Z,10Z,13Z,16Z)); TG(20:3n6/14:1(9Z)/22:5(4Z,7Z,10Z,13Z,16Z)); TG(20:3n6/14:1(9Z)/18:3(9Z,12Z,15Z)); TG(20:3n6/14:1(9Z)/18:4(6Z,9Z,12Z,15Z)); TG(20:3n6/14:1(9Z)/20:4(8Z,11Z,14Z,17Z)); TG(20:3n6/14:1(9Z)/20:5(5Z,8Z,11Z,14Z,17Z))